One subsystem of SRR9219941.asm1 (Gibbons-Lab/2021_microbiome_course_data), a genome-scale metabolic model of an organism or community that the file does not name: 8 reactions and 3 genes.
The model file names no subsystems; reactions are grouped by the subsystem or pathway that their identifiers have in BiGG, VMH, KEGG or MetaCyc, so a group may be only a fragment of its pathway.

1. FMN dependent monooxygenase  ethanesulfonate
   Ethanesulfonate + Flavin mononucleotide reduced C17H21N4O9P + O2 -> Acetaldehyde + FMN C17H19N4O9P + H2O + H+ + Sulfite  (cytosol)
   Genes: k141_58_118
   MetaNetX MNXR99486

2. Sulfite reductase  NADPH2, EC 1.8.1.2
   3 H2O + Hydrogen sulfide + 3 Nicotinamide adenine dinucleotide phosphate <-> 5 H+ + 3 Nicotinamide adenine dinucleotide phosphate - reduced + Sulfite  (cytosol)
   Genes: k141_254_88 or k141_254_89
   Rhea 13801, 13802; KEGG R00858; MetaNetX MNXR104650

3. FMN dependent monooxygenase  butanesulfonate
   Butanesulfonate + Flavin mononucleotide reduced C17H21N4O9P + O2 -> Butanal + FMN C17H19N4O9P + H2O + H+ + Sulfite  (cytosol)
   Genes: k141_58_118
   MetaNetX MNXR99488

4. FMN dependent monooxygenase  hexanesulfonate
   Flavin mononucleotide reduced C17H21N4O9P + Hexanesulfonate + O2 -> FMN C17H19N4O9P + H2O + H+ + Hexanal + Sulfite  (cytosol)
   Genes: k141_58_118
   MetaNetX MNXR99490

5. FMN dependent monooxygenase  taurine
   Flavin mononucleotide reduced C17H21N4O9P + O2 + Taurine -> Aminoacetaldehyde C2H5NO + FMN C17H19N4O9P + H2O + H+ + Sulfite  (cytosol)
   Genes: k141_58_118
   MetaNetX MNXR99492

6. FMN dependent monooxygenase  sulfoacetate
   Flavin mononucleotide reduced C17H21N4O9P + O2 + Sulfoacetate -> FMN C17H19N4O9P + Glyoxylate + H2O + H+ + Sulfite  (cytosol)
   Genes: k141_58_118
   MetaNetX MNXR99494

7. FMN dependent monooxygenase  isethionate
   Flavin mononucleotide reduced C17H21N4O9P + Isethionate + O2 -> FMN C17H19N4O9P + Glycolaldehyde + H2O + H+ + Sulfite  (cytosol)
   Genes: k141_58_118
   MetaNetX MNXR99496

8. FmnRD dependent monooxygenase  methanesulfonate
   Flavin mononucleotide reduced C17H21N4O9P + Methanesulfonate + O2 -> Formaldehyde + FMN C17H19N4O9P + H2O + H+ + Sulfite  (cytosol)
   Genes: k141_58_118
   MetaNetX MNXR99497

Subsystem: Phosphate and sulfur